Cardiolipin Biosynthesis CL(15:0/i-15:0/20:0/24:0) (SMP0663459)

Organism: Rattus norvegicus
Category: Metabolite Pathway / Metabolic
Propagated by homology from SMP0222946

Description
Cardiolipin (CL) is an important component of the inner mitochondrial membrane where it constitutes about 20% of the total lipid composition. It is essential for the optimal function of numerous enzymes that are involved in mitochondrial energy metabolism (Wikipedia). Cardiolipin biosynthesis occurs mainly in the mitochondria, but there also exists an alternative synthesis route for CDP-diacylglycerol that takes place in the endoplasmic reticulum. This second route may supplement this pathway. All membrane-localized enzymes are coloured dark green in the image. First, dihydroxyacetone phosphate (or glycerone phosphate) from glycolysis is used by the cytosolic enzyme glycerol-3-phosphate dehydrogenase [NAD(+)] to synthesize sn-glycerol 3-phosphate. Second, the mitochondrial outer membrane enzyme glycerol-3-phosphate acyltransferase esterifies an acyl-group to the sn-1 position of sn-glycerol 3-phosphate to form 1-acyl-sn-glycerol 3-phosphate (lysophosphatidic acid or LPA). Third, the enzyme 1-acyl-sn-glycerol-3-phosphate acyltransferase converts LPA into phosphatidic acid (PA or 1,2-diacyl-sn-glycerol 3-phosphate) by esterifying an acyl-group to the sn-2 position of the glycerol backbone. PA is then transferred to the inner mitochondrial membrane to continue cardiolipin synthesis. Fourth, magnesium-dependent phosphatidate cytidylyltransferase catalyzes the conversion of PA into CDP-diacylglycerol. Fifth, CDP-diacylglycerol--glycerol-3-phosphate 3-phosphatidyltransferase synthesizes phosphatidylglycerophosphate (PGP). Sixth, phosphatidylglycerophosphatase and protein-tyrosine phosphatase dephosphorylates PGP to form phosphatidylglycerol (PG). Last, cardiolipin synthase catalyzes the synthesis of cardiolipin by transferring a phosphatidyl group from a second CDP-diacylglycerol to PG. It requires a divalent metal cation cofactor.

References
PMID 15057822, PMID 22673903, PMID 15489334, PMID 15632090